One subsystem of AGORA2 Lactobacillus jensenii 1153, a genome-scale metabolic model of Lactobacillus jensenii 1153, version 2.01: 10 reactions and 10 genes.
Reactions are grouped by the subsystem they have in other AGORA2 strains.

1. 1-Pyrroline-4-hydroxy-2-carboxylate aminohydrolase (decyclizing), EC 3.5.4.22
   1-Pyrroline-4-hydroxy-2-carboxylate + H2O + H+ ⇌ 2,5-Dioxopentanoate + Ammonium  (cytoplasm)
   Genes: g.1482.peg.741

2. Adenosylmethionine Decarboxylase, EC 4.1.1.50
   S-Adenosyl-L-methionine + H+ → S-Adenosylmethioninamine + CO2  (cytoplasm)

3. Arginine deiminase, EC 3.5.3.6
   L-arginine + H2O → L-citrulline + Ammonium  (cytoplasm)
   Genes: g.1482.peg.460 or g.1482.peg.460

4. Carbamate kinase, EC 2.7.2.2
   ATP + CO2 + Ammonium ⇌ ADP + Carbamoyl phosphate + 2 H+  (cytoplasm)
   Genes: g.1482.peg.529

5. N-acetylornithine carbamoyltransferase, EC 2.1.3.9
   N(2)-acetyl-L-ornithine + Carbamoyl phosphate → N-Acetyl-L-citrulline + phosphate  (cytoplasm)
   Genes: 440497.10.peg.1497 or 440497.10.peg.256

6. L-Erythro-4-Hydroxyglutamate:2-Oxoglutarate Aminotransferase, EC 2.6.1.1
   2-Oxoglutarate + erythro-4-hydroxy-L-glutamate(1-) → 4-hydroxy-2-oxoglutarate(2-) + L-glutamate  (cytoplasm)
   Genes: g.1482.peg.677

7. ornithine transacetylase, EC 2.3.1.35
   N(2)-acetyl-L-ornithine + L-glutamate ⇌ N-acetyl-L-glutamate(2-) + Ornithine  (cytoplasm)
   Genes: 440497.10.peg.189 or 440497.10.peg.264

8. ornithine cyclodeaminase, EC 4.3.1.12
   Ornithine → Ammonium + L-proline  (cytoplasm)
   Genes: 440497.10.peg.1495

9. methylthioadenosine nucleosidase, EC 3.2.2.16
   5-Methylthioadenosine + H2O → 5-Methylthio-D-ribose + Adenine  (cytoplasm)
   Genes: g.1482.peg.1197 and g.1482.peg.1197

10. Succinylarginine dihydrolase, EC 2.6.1.69
   2 H2O + 2 H+ + N2-Succinyl-L-arginine → CO2 + 2 Ammonium + N2-Succinyl-L-ornithine  (cytoplasm)
   Genes: g.1482.peg.460

Subsystem: Arginine and proline metabolism